One subsystem of Path2Models BMID000000140377, a genome-scale metabolic model of Sulfurospirillum deleyianum (strain ATCC 51133 / DSM 6946 / 5175): 5 reactions and 3 genes.
The model assigns no subsystems; reactions are grouped by the KEGG pathway of their KEGG reaction, so a group may be only a fragment of its pathway. Arrows are two-way because the pipeline did not curate directions.

reaction | equation | compartment | EC | gene rule | PMID
5-hydroxyindoleacetaldehyde:oxygen oxidoreductase | H(+) + (5-hydroxyindol-3-yl)acetate + hydrogen peroxide <=> (5-hydroxyindol-3-yl)acetaldehyde + H2O + dioxygen | intracellular | 1.2.3.1 | Sdel_0312 | -
5-Hydroxyindoleacetaldehyde:NAD+ oxidoreductase | 2 H(+) + NADH(2-) + (5-hydroxyindol-3-yl)acetate <=> (5-hydroxyindol-3-yl)acetaldehyde + H2O + NAD(+) | intracellular | 1.2.1.3 | Sdel_0312 | -
Indole-3-acetaldehyde:NAD+ oxidoreductase | H2O + indole-3-acetaldehyde + NAD(+) <=> 2 H(+) + NADH(2-) + indole-3-acetate | intracellular | 1.2.1.3 | Sdel_0312 | -
3-Indoleacetonitrile aminohydrolase | H(+) + indole-3-acetonitrile + 2 H2O <=> H(+) + NH4(+) + indole-3-acetate | intracellular | 3.5.5.1 | MetaCyc_GHVA_54_MONOMER or MetaCyc_GHVA_1616_MONOMER | -
R04293 | H2O + quinolinate(2-) <=> cis,cis-2-amino-3-(3-oxoprop-1-enyl)but-2-enedioate | intracellular | - | - | -

Subsystem: Tryptophan metabolism